Phenylobacterium-zucineum (paromita98/RECONSTRUCTION-OF-GENOME-SCALE-METABOLIC-MODEL): menaquinol-7 biosynthesis
Organism: Phenylobacterium zucineum
3 reactions and 1 gene.

reaction | equation | compartment | EC | gene rule | PMID
rxn04674_c0: rxn04674 | S-Adenosyl-L-methionine + Demethylphylloquinone -> H+ + S-Adenosyl-homocysteine + Vitamin K1 | cytosol | 2.1.1.163 | NC_011144_1_3879271_3878531 | -
rxn08130_c0: S-adenosylmethione:2-demthylmenaquinole methyltransferase (menaquinone 8) | S-Adenosyl-L-methionine + 2-Demethylmenaquinol 8 -> H+ + S-Adenosyl-homocysteine + Menaquinol 8 | cytosol | 2.1.1.163 | NC_011144_1_3879271_3878531 | -
rxn25456_c0: RXN-9220 | S-Adenosyl-L-methionine + 2-[(2E,6E,10E,14E,18E)-3,7,11,15,19,23-hexamethyltetracosa-2,6,10,14,18,22-hexaen-1-yl]naphthalene-1,4-diol -> H+ + S-Adenosyl-homocysteine + Menaquinol6 | cytosol | 2.1.1.163 | NC_011144_1_3879271_3878531 | -